GLU transport in Acinetobacter baumannii strain 470.3347
Subsystem of iCN718 strain model 470.3347, a genome-scale metabolic model of Acinetobacter baumannii strain 470.3347. It holds 3 reactions and 6 genes.

1. L-glutamate transport via ABC system (GLUabc), EC 3.6.3.21
   ATP C10H12N5O13P3 [cytosol] + L-Glutamate [extracellular space] + H2O [cytosol] → ADP C10H12N5O10P2 [cytosol] + L-Glutamate [cytosol] + H+ [cytosol] + Phosphate [cytosol]
   Genes: artP and ABAYE2160 and ABAYE2161 and ABAYE2159

2. Intracellular transport (GLUtr)
   L-Glutamate [cytosol] → L-Glutamate [endoplasmic reticulum]

3. Na+/glutamate symport (GLUt4)
   L-Glutamate [extracellular space] + Sodium [extracellular space] → L-Glutamate [cytosol] + Sodium [cytosol]
   Genes: ABAYE1309 or ABAYE2187

Genes: artP, ABAYE2160, ABAYE2161, ABAYE2159, ABAYE1309, ABAYE2187